One subsystem of R_bromii_L263 (cumbof/muODE), a genome-scale metabolic model of an organism or community that the file does not name: 3 reactions and 2 genes.

reaction | equation | compartment | EC | gene rule | PMID
pyruvate ferredoxin oxidoreductase | H+ + CO2 + Acetyl-CoA + 2 Reducedferredoxin <=> Pyruvate + CoA + 2 Oxidizedferredoxin | cytosol | 1.2.7.1 | NZ_DS480326_1_45 and NZ_DS480326_1_46 | -
PDH2 | 2 H+ + Pyruvate + FMN + CoA => CO2 + Acetyl-CoA + FMNH2 | cytosol | 1.2.7.1 | NZ_DS480326_1_45 and NZ_DS480326_1_46 | -
2-oxobutanoate:ferredoxin 2-oxidoreductase (CoA-propionylating) | CoA + 2-Oxobutyrate + 2 Oxidizedferredoxin => H+ + CO2 + Propionyl-CoA + 2 Reducedferredoxin | cytosol | 1.2.7.1 | NZ_DS480326_1_45 and NZ_DS480326_1_46 | -

Subsystem: PWY-8275